ecModel (SysBioChalmers/EnzymeConstrained_humanModels): Butanoate metabolism
Organism: Homo sapiens
24 reactions and 14 genes.

reaction | equation | compartment | EC | gene rule | PMID
HMR_1436No1: (No1) | acetoacetate [cytosol] + ATP [cytosol] + CoA [cytosol] + 6.3371e-05 prot_Q86V21 [extracellular] → acetoacetyl-CoA [cytosol] + AMP [cytosol] + PPi [cytosol] | several | - | AACS | -
HMR_1434No1: (No1) | acetoacetyl-CoA [cytosol] + CoA [cytosol] + 9.4162e-06 prot_Q9BWD1 [extracellular] → 2 acetyl-CoA [cytosol] | several | - | ACAT2 | -
HMR_1434_REVNo1: (reversible) (No1) | 2 acetyl-CoA [cytosol] + 3.0864e-07 prot_Q9BWD1 [extracellular] → acetoacetyl-CoA [cytosol] + CoA [cytosol] | several | - | ACAT2 | -
arm_HMR_3163: (arm) | butyryl-CoA + FAD → pmet_HMR_3163 | mitochondria | - | ACAD10 or ACADM or ACADS or ACAD8 or ACAD9 or ACADSB or ACAD11 | -
HMR_3163No1: (No1) | 2.8637e-08 prot_Q6JQN1 [extracellular] + pmet_HMR_3163 [mitochondria] → crotonyl-CoA [mitochondria] + FADH2 [mitochondria] | several | - | ACAD10 | -
HMR_3163No2: (No2) | 1.4468e-05 prot_P11310 [extracellular] + pmet_HMR_3163 [mitochondria] → crotonyl-CoA [mitochondria] + FADH2 [mitochondria] | several | - | ACADM | -
HMR_3163No3: (No3) | 1.3355e-05 prot_P16219 [extracellular] + pmet_HMR_3163 [mitochondria] → crotonyl-CoA [mitochondria] + FADH2 [mitochondria] | several | - | ACADS | -
HMR_3163No4: (No4) | 2.8637e-08 prot_Q9UKU7 [extracellular] + pmet_HMR_3163 [mitochondria] → crotonyl-CoA [mitochondria] + FADH2 [mitochondria] | several | - | ACAD8 | -
HMR_3163No5: (No5) | 2.8637e-08 prot_Q9H845 [extracellular] + pmet_HMR_3163 [mitochondria] → crotonyl-CoA [mitochondria] + FADH2 [mitochondria] | several | - | ACAD9 | -
HMR_3163No6: (No6) | 1.3355e-05 prot_P45954 [extracellular] + pmet_HMR_3163 [mitochondria] → crotonyl-CoA [mitochondria] + FADH2 [mitochondria] | several | - | ACADSB | -
HMR_3163No7: (No7) | 2.8637e-08 prot_Q709F0 [extracellular] + pmet_HMR_3163 [mitochondria] → crotonyl-CoA [mitochondria] + FADH2 [mitochondria] | several | - | ACAD11 | -
HMR_4604No1: (No1) | acetoacetyl-CoA [peroxisome] + acetyl-CoA [peroxisome] + H2O [peroxisome] + 0.0066613 prot_Q01581 [extracellular] → CoA [peroxisome] + HMG-CoA [peroxisome] | several | - | HMGCS1 | -
arm_HMR_4461: (arm) | (R)-3-hydroxybutanoate + NAD+ → pmet_HMR_4461 | mitochondria | - | BDH1 or BDH2 | -
HMR_4461No1: (No1) | pmet_HMR_4461 [mitochondria] + 2.01e-07 prot_Q02338 [extracellular] → acetoacetate [mitochondria] + H+ [mitochondria] + NADH [mitochondria] | several | - | BDH1 | -
arm_HMR_4461_REV: (reversible) (arm) | acetoacetate + H+ + NADH → pmet_HMR_4461_REV | mitochondria | - | BDH1 or BDH2 | -
HMR_4461_REVNo1: (reversible) (No1) | 3.7538e-07 prot_Q02338 [extracellular] + pmet_HMR_4461_REV [mitochondria] → (R)-3-hydroxybutanoate [mitochondria] + NAD+ [mitochondria] | several | - | BDH1 | -
HMR_4461_REVNo2: (reversible) (No2) | 3.7538e-07 prot_Q9BUT1 [extracellular] + pmet_HMR_4461_REV [mitochondria] → (R)-3-hydroxybutanoate [mitochondria] + NAD+ [mitochondria] | several | - | BDH2 | -
HMR_4461No2: (No2) | 2.01e-07 prot_Q9BUT1 [extracellular] + pmet_HMR_4461 [mitochondria] → acetoacetate [mitochondria] + H+ [mitochondria] + NADH [mitochondria] | several | - | BDH2 | -
arm_HMR_5351: (arm) | 2-hydroxybutyrate + NAD+ → pmet_HMR_5351 | cytosol | - | LDHB or UEVLD | -
HMR_5351No1: (No1) | 4.6296e-06 prot_P07195 [extracellular] + pmet_HMR_5351 [cytosol] → 2-oxobutyrate [cytosol] + H+ [cytosol] + NADH [cytosol] | several | - | LDHB | -
arm_HMR_5351_REV: (reversible) (arm) | 2-oxobutyrate + H+ + NADH → pmet_HMR_5351_REV | cytosol | - | LDHB or UEVLD | -
HMR_5351_REVNo1: (reversible) (No1) | 1.0415e-06 prot_P07195 [extracellular] + pmet_HMR_5351_REV [cytosol] → 2-hydroxybutyrate [cytosol] + NAD+ [cytosol] | several | - | LDHB | -
HMR_5351_REVNo2: (reversible) (No2) | 1.0415e-06 prot_Q8IX04 [extracellular] + pmet_HMR_5351_REV [cytosol] → 2-hydroxybutyrate [cytosol] + NAD+ [cytosol] | several | - | UEVLD | -
HMR_5351No2: (No2) | 4.6296e-06 prot_Q8IX04 [extracellular] + pmet_HMR_5351 [cytosol] → 2-oxobutyrate [cytosol] + H+ [cytosol] + NADH [cytosol] | several | - | UEVLD | -